Propanoate metabolism in Staphylococcus aureus M0280
Subsystem of AGORA2 Staphylococcus aureus M0280, a genome-scale metabolic model of Staphylococcus aureus M0280, version 2.01. It holds 5 reactions and 7 genes.

- Acetoacetate + ATP + CoA → Acetoacetyl-CoA + AMP + Diphosphate in the cytosol. Acetoacetyl Coenzyme A:Acetate Coa-Transferase (EC 6.2.1.16), encoded by (UGO_RS16660 or UGO_RS15050 or UGO_RS14780) and unknown gene.
- 2-Oxobutanoate + CoA → Formate + Propanoyl-CoA in the cytosol. 2-Oxobutanoate formate lyase (EC 2.3.1.54), encoded by UGO_RS15010.
- phosphate + Propanoyl-CoA → CoA + Propanoyl phosphate in the cytosol. Phosphate acetyltransferase (EC 2.3.1.8), encoded by UGO_RS16725.
- ADP + Propanoyl phosphate ⇌ ATP + Propionate in the cytosol. Propionate kinase (EC 2.7.2.1), encoded by UGO_RS08760.
- ATP + CoA + Propionate → ADP + phosphate + Propanoyl-CoA in the cytosol. Acetate Coenzyme A Ligase (ADP-Forming) (EC 6.2.1.13), encoded by unknown gene and UGO_RS08870.

Genes: UGO_RS16660, UGO_RS15050, UGO_RS14780, UGO_RS08870, UGO_RS15010, UGO_RS08760, UGO_RS16725